A KEGG organism pathway
Organism: Stenotrophomonas sp. 169 (Prokaryotes > Bacteria > other Gammaproteobacteria > Stenotrophomonas)
The steps and any description are KEGG's general ones. This genome's genes are matched to them by orthology.
Only part of this genome's gene assignments is listed here.

Genes:
sbcB (ICJ04_07625): exodeoxyribonuclease I [K01141; EC 3.1.11.1]
ligA (ICJ04_07710): NAD-dependent DNA ligase LigA [K01972; EC 6.5.1.2]
dnaE (ICJ04_12655): DNA polymerase III subunit alpha [K02337; EC 2.7.7.7]
dnaN (ICJ04_00010): DNA polymerase III subunit beta [K02338; EC 2.7.7.7]
ICJ04_02660: DNA polymerase III subunit chi [K02339; EC 2.7.7.7]
ICJ04_06145: DNA polymerase III subunit delta [K02340; EC 2.7.7.7]
ICJ04_14055: DNA polymerase III subunit delta' [K02341; EC 2.7.7.7]
dnaQ (ICJ04_14335): DNA polymerase III subunit epsilon [K02342; EC 2.7.7.7]
dnaX (ICJ04_14160): DNA polymerase III subunit gamma\/tau [K02343; EC 2.7.7.7]
mutS (ICJ04_05625): DNA mismatch repair protein MutS [K03555]
mutL (ICJ04_07035): DNA mismatch repair protein MutL [K03572]
ICJ04_07010: exodeoxyribonuclease VII large subunit [K03601; EC 3.1.11.6]
ICJ04_06275: exodeoxyribonuclease VII small subunit [K03602; EC 3.1.11.6]
ICJ04_07960: ATP-dependent helicase [K03657; EC 5.6.2.4]
uvrD (ICJ04_17490): DNA helicase II [K03657; EC 5.6.2.4]
recJ (ICJ04_10220): single-stranded-DNA-specific exonuclease [K07462; EC 3.1.-.-]

This pathway is Mismatch repair - Stenotrophomonas sp. 169.
KEGG pathway steq03430
Class: Genetic Information Processing > Replication and repair
